A KEGG organism pathway
Organism: Methylomonas sp. DH-1 (Prokaryotes > Bacteria > other Gammaproteobacteria > Methylomonas)
Derived from the reference map by orthology, which does not show that the pathway is active here.
Only part of this genome's gene assignments is listed here.

Reactions
  2,4-Diamino-6-nitrotoluene <=> 2,4-Diamino-6-hydroxylaminotoluene (R08034, EC 1.12.99.6). Catalysed by uptake hydrogenase large subunit: AYM39_19615.

The pathway described above: Nitrotoluene degradation - Methylomonas sp. DH-1
KEGG pathway mdh00633
Class: Metabolism > Xenobiotics biodegradation and metabolism
